Amino sugar and nucleotide sugar metabolism in Clostridiales bacterium S5-A14a
Subsystem of 1230734.0 (lanl/friendlyNets), a genome-scale metabolic model of Clostridiales bacterium S5-A14a. It holds 7 reactions and 2 genes.
The model file names no subsystems; reactions are grouped by the subsystem or pathway that their identifiers have in BiGG, VMH, KEGG or MetaCyc, so a group may be only a fragment of its pathway.

- D-Glucosamine1-phosphate <-> D-Glucosamine phosphate in the cytosol. D-Glucosamine 1-phosphate 1,6-phosphomutase (EC 5.4.2.10), encoded by KGF09176.1.
- Acetyl-CoA + D-Glucosamine1-phosphate -> N-Acetyl-D-glucosamine1-phosphate + CoA + H+ in the cytosol. Acetyl-CoA:D-glucosamine-1-phosphate N-acetyltransferase (EC 2.3.1.157), no gene assigned.
- UTP + N-Acetyl-D-glucosamine1-phosphate -> PPi + UDP-N-acetylglucosamine in the cytosol. UTP:N-acetyl-alpha-D-glucosamine-1-phosphate uridylyltransferase (EC 2.7.7.23), no gene assigned.
- UDP-N-acetylglucosamine + Phosphoenolpyruvate -> UDP-N-acetylglucosamine enolpyruvate + Phosphate in the cytosol. Phosphoenolpyruvate:UDP-N-acetyl-D-glucosamine 1-carboxyvinyl-transferase (EC 2.5.1.7), encoded by KGF10189.1.
- NADPH + H+ + UDP-N-acetylglucosamine enolpyruvate -> NADP + UDP-MurNAc in the cytosol. UDP-N-acetylmuramate:NADP+ oxidoreductase (EC 1.1.1.158, 1.3.1.98), no gene assigned.
- UDP-N-acetylglucosamine -> UDP-N-acetyl-D-galactosamine in the cytosol. UDP-N-acetyl-D-glucosamine 4-epimerase (EC 5.1.3.2, 5.1.3.7), no gene assigned.
- UDP-N-acetylglucosamine -> UDP-N-acetyl-D-mannosamine in the cytosol. UDP-N-acetyl-D-glucosamine 2-epimerase (EC 5.1.3.14), no gene assigned.

Genes: KGF10189.1, KGF09176.1